Phosphatidylethanolamine Biosynthesis PE(22:5(7Z,10Z,13Z,16Z,19Z)/18:3(6Z,9Z,12Z)) (SMP0131675, PW133343)

Organism: Mus musculus
Category: Metabolite Pathway / Metabolic
Propagated by homology from PW016661

Description:
Phosphatidylethanolamines (PE) are a class of phospholipids that incorporate a phosphoric acid headgroup into a diacylglycerol backbone. They are the second most abundant phospholipid in eukaryotic cell membranes, and contrary to phosphatidylcholine, it is concentrated with phosphatidylserine in the cell membrane's inner leaflet. In Homo sapiens, there exist two phosphatidylethanolamine biosynthesis pathways. In the visualization, all enzymes that are dark green in colour are membrane-localized. The first pathway synthesizes phosphatidylethanolamine from ethanolamine via the Kennedy pathway. First, the cytosol-localized enzyme choline/ethanolamine kinase catalyzes the conversion of choline into phosphocholine. Second, choline-phosphate cytidylyltransferase, localized to the endoplasmic reticulum membrane, catalyzes the conversion of phosphocholine to CDP-choline. Last, choline/ethanolaminephosphotransferase catalyzes phosphatidylcholine biosynthesis from CDP-choline. It requires either magnesium or manganese ions as cofactors. Phosphatidylethanolamine is also synthesized from phosphatidylserine at the mitochondrial inner membrane by phosphatidylserine decarboxylase. Phosphatidylserine, itself, is synthesized using a base-exchange reaction with phosphatidylcholine. This reaction is catalyzed by phosphatidylserine synthase which is located in the endoplasmic reticulum membrane.

Reactions among these elements:
1. Ethanolamine + Adenosine triphosphate => O-Phosphoethanolamine + Adenosine diphosphate + Hydrogen Ion; catalysed by Choline/ethanolamine kinase (Chka)
2. Cytidine triphosphate + O-Phosphoethanolamine => Pyrophosphate + CDP-ethanolamine; catalysed by Ethanolamine-phosphate cytidylyltransferase (Pcyt2)
3. CDP-ethanolamine + DG(22:5(7Z,10Z,13Z,16Z,19Z)/18:3(6Z,9Z,12Z)/0:0) => Cytidine monophosphate + PE(22:5(7Z,10Z,13Z,16Z,19Z)/18:3(6Z,9Z,12Z)); catalysed by Choline/ethanolaminephosphotransferase
4. PC(22:5(7Z,10Z,13Z,16Z,19Z)/18:3(6Z,9Z,12Z)) + L-Serine => Choline + PS(22:5(7Z,10Z,13Z,16Z,19Z)/18:3(6Z,9Z,12Z)); catalysed by Phosphatidylserine synthase
5. PS(22:5(7Z,10Z,13Z,16Z,19Z)/18:3(6Z,9Z,12Z)) => PE(22:5(7Z,10Z,13Z,16Z,19Z)/18:3(6Z,9Z,12Z)) + Carbon dioxide; catalysed by Phosphatidylserine decarboxylase

Proteins:
Ethanolamine-phosphate cytidylyltransferase (Pcyt2, Q922E4)

Metabolites:
Adenosine diphosphate; Adenosine triphosphate; Carbon dioxide; CDP-ethanolamine; Choline; Cytidine monophosphate; Cytidine triphosphate; DG(22:5(7Z,10Z,13Z,16Z,19Z)/18:3(6Z,9Z,12Z)/0:0); Ethanolamine; Hydrogen Ion; L-Serine; O-Phosphoethanolamine; PC(22:5(7Z,10Z,13Z,16Z,19Z)/18:3(6Z,9Z,12Z)); PE(22:5(7Z,10Z,13Z,16Z,19Z)/18:3(6Z,9Z,12Z)); Phosphatidylcholine; PS(22:5(7Z,10Z,13Z,16Z,19Z)/18:3(6Z,9Z,12Z)); Pyrophosphate

References:
PMID 9714798, PMID 10706593, PMID 19468303, PMID 15489334, PMID 21183079, PMID 9516423